Pathway: Microbial metabolism in diverse environments - Bacillus subtilis PY79 (part 1 of 2)
KEGG pathway bsp01120
Organism: Bacillus subtilis PY79 (Prokaryotes > Bacteria > Bacilli > Bacillus)
Projected from a reference pathway through KEGG orthologs, so not all of it need apply to this organism.
Only part of this genome's gene assignments is listed here.
Class: Pathway map

Pentose phosphate pathway (Pentose phosphate cycle) (module M00004, complete in this genome)
Step 1: beta-D-Glucose 6-phosphate <=> D-Glucono-1,5-lactone 6-phosphate. beta-D-Glucose 6-phosphate + NADP+ <=> D-Glucono-1,5-lactone 6-phosphate + NADPH + H+ (R02736, EC 1.1.1.363, 1.1.1.49). Catalysed by glucose-6-phosphate 1-dehydrogenase: U712_11620. Alternatively: beta-D-Glucose 6-phosphate + NAD+ <=> D-Glucono-1,5-lactone 6-phosphate + NADH + H+ (R10907, EC 1.1.1.363). Catalysed by glucose-6-phosphate 1-dehydrogenase: U712_11620.
Step 2: D-Glucono-1,5-lactone 6-phosphate <=> 6-Phospho-D-gluconate. D-Glucono-1,5-lactone 6-phosphate + H2O <=> 6-Phospho-D-gluconate (R02035, EC 3.1.1.31). Catalysed by 6-phosphogluconolactonase: U712_06790.
Step 3: 6-Phospho-D-gluconate <=> D-Ribulose 5-phosphate. 6-Phospho-D-gluconate + NADP+ <=> D-Ribulose 5-phosphate + CO2 + NADPH + H+ (R01528, EC 1.1.1.44). Catalysed by 6-phosphogluconate dehydrogenase: U712_11625, U712_12600, U712_20280. Alternatively: 6-Phospho-D-gluconate + NAD+ <=> D-Ribulose 5-phosphate + CO2 + NADH + H+ (R10221, EC 1.1.1.343). Catalysed by 6-phosphogluconate dehydrogenase: U712_11625, U712_12600, U712_20280.
Step 4: D-Ribulose 5-phosphate <=> D-Xylulose 5-phosphate (R01529, EC 5.1.3.1). Catalysed by ribulose-phosphate 3-epimerase: U712_08310.
Step 5: From the product of step 3: D-Ribulose 5-phosphate <=> D-Ribose 5-phosphate. D-Ribose 5-phosphate <=> D-Ribulose 5-phosphate (R01056, EC 5.3.1.6). Catalysed by ribose 5-phosphate isomerase B: U712_18585.
Step 6: D-Ribose 5-phosphate + D-Xylulose 5-phosphate <=> Sedoheptulose 7-phosphate + D-Glyceraldehyde 3-phosphate. Sedoheptulose 7-phosphate + D-Glyceraldehyde 3-phosphate <=> D-Ribose 5-phosphate + D-Xylulose 5-phosphate (R01641, EC 2.2.1.1). Catalysed by transketolase: U712_09415.
Step 7: Sedoheptulose 7-phosphate + D-Glyceraldehyde 3-phosphate <=> D-Erythrose 4-phosphate + D-Fructose 6-phosphate (R08575, EC 2.2.1.2). Catalysed by transaldolase: U712_18695.
Step 8: D-Erythrose 4-phosphate + D-Xylulose 5-phosphate <=> D-Fructose 6-phosphate + D-Glyceraldehyde 3-phosphate. D-Fructose 6-phosphate + D-Glyceraldehyde 3-phosphate <=> D-Erythrose 4-phosphate + D-Xylulose 5-phosphate (R01067, EC 2.2.1.1). Catalysed by transketolase: U712_09415.
Step 9: D-Fructose 6-phosphate <=> alpha-D-Glucose 6-phosphate. alpha-D-Glucose 6-phosphate <=> D-Fructose 6-phosphate (R13199, EC 5.3.1.9). Catalysed by glucose-6-phosphate isomerase: U712_15610.
Step 10: alpha-D-Glucose 6-phosphate <=> beta-D-Glucose 6-phosphate (R02739, EC 5.3.1.9). Catalysed by glucose-6-phosphate isomerase: U712_15610.

Galacturonate degradation, bacteria, galacturonate => pyruvate + glyceraldehyde-3P (module M00631, complete in this genome)
Step 1: D-Galacturonate <=> D-Tagaturonate (R01983, EC 5.3.1.12). Catalysed by glucuronate isomerase: U712_06390.
Step 2: D-Tagaturonate <=> D-Altronate. D-Altronate + NAD+ <=> D-Tagaturonate + NADH + H+ (R02555, EC 1.1.1.58). Catalysed by tagaturonate reductase: U712_06430.
Step 3: D-Altronate <=> 2-Dehydro-3-deoxy-D-gluconate. D-Altronate <=> 2-Dehydro-3-deoxy-D-gluconate + H2O (R01540, EC 4.2.1.7). Catalysed by altronate hydrolase: U712_06435.
Step 4: 2-Dehydro-3-deoxy-D-gluconate <=> 2-Dehydro-3-deoxy-6-phospho-D-gluconate. ATP + 2-Dehydro-3-deoxy-D-gluconate <=> ADP + 2-Dehydro-3-deoxy-6-phospho-D-gluconate (R01541, EC 2.7.1.45). Catalysed by 2-dehydro-3-deoxygluconokinase: U712_10700.
Step 5: 2-Dehydro-3-deoxy-6-phospho-D-gluconate <=> Pyruvate + D-Glyceraldehyde 3-phosphate. 2-Dehydro-3-deoxy-6-phospho-D-gluconate <=> D-Glyceraldehyde 3-phosphate + Pyruvate (R05605, EC 4.1.2.14). Catalysed by 2-dehydro-3-deoxyphosphogluconate aldolase / (4S)-4-hydroxy-2-oxoglutarate aldolase: U712_10695.

Methylcitrate cycle (module M00982, complete in this genome)
Step 1: Oxaloacetate + Propanoyl-CoA <=> 2-Methylcitrate. 2-Methylcitrate + CoA <=> Propanoyl-CoA + Oxaloacetate + H2O (R00931, EC 2.3.3.5). Catalysed by 2-methylcitrate synthase: U712_14425.
Step 2: 2-Methylcitrate <=> 2-Methyl-trans-aconitate. Reaction R11263.
Step 3: 2-Methyl-trans-aconitate <=> (Z)-But-2-ene-1,2,3-tricarboxylate. Reaction R11264.
  Alternative to steps 2-3: 2-Methylcitrate <=> (Z)-But-2-ene-1,2,3-tricarboxylate. 2-Methylcitrate <=> (Z)-But-2-ene-1,2,3-tricarboxylate + H2O (R04424, EC 4.2.1.79). Catalysed by 2-methylcitrate dehydratase: U712_11760.
Step 4: (Z)-But-2-ene-1,2,3-tricarboxylate <=> (2S,3R)-3-Hydroxybutane-1,2,3-tricarboxylate. (2S,3R)-3-Hydroxybutane-1,2,3-tricarboxylate <=> (Z)-But-2-ene-1,2,3-tricarboxylate + H2O (R04425, EC 4.2.1.99). Catalysed by aconitate hydratase A / 2-methylisocitrate dehydratase: U712_09470.
Step 5: (2S,3R)-3-Hydroxybutane-1,2,3-tricarboxylate <=> Succinate. (2S,3R)-3-Hydroxybutane-1,2,3-tricarboxylate <=> Pyruvate + Succinate (R00409, EC 4.1.3.30). Catalysed by methylisocitrate lyase: U712_11755.
Step 6: Succinate <=> Fumarate. Quinone + Succinate <=> Hydroquinone + Fumarate (R02164, EC 1.3.5.1). Catalysed by succinate dehydrogenase flavoprotein subunit: U712_14050; succinate dehydrogenase iron-sulfur subunit: U712_14045.
Step 7: Fumarate <=> (S)-Malate. (S)-Malate <=> Fumarate + H2O (R01082, EC 4.2.1.2). Catalysed by fumarate hydratase, class II: U712_16510.
Step 8: (S)-Malate <=> Oxaloacetate. (S)-Malate + NAD+ <=> Oxaloacetate + NADH + H+ (R00342, EC 1.1.1.37). Catalysed by malate dehydrogenase: U712_14415.

Formaldehyde assimilation, ribulose monophosphate pathway (module M00345, complete in this genome)
Step 1: D-Ribulose 5-phosphate + Formaldehyde <=> D-arabino-Hex-3-ulose 6-phosphate (R05338, EC 4.1.2.43). Catalysed by 3-hexulose-6-phosphate synthase: U712_01790.
Step 2: D-arabino-Hex-3-ulose 6-phosphate <=> D-Fructose 6-phosphate (R05339, EC 5.3.1.27). Catalysed by 6-phospho-3-hexuloisomerase: U712_01785.
Step 3: D-Fructose 6-phosphate <=> D-Fructose 1,6-bisphosphate. ATP + D-Fructose 6-phosphate <=> ADP + D-Fructose 1,6-bisphosphate (R00756, EC 2.7.1.11). Catalysed by 6-phosphofructokinase 1: U712_14455.
Step 4: D-Fructose 1,6-bisphosphate <=> D-Glyceraldehyde 3-phosphate. D-Fructose 1,6-bisphosphate <=> Glycerone phosphate + D-Glyceraldehyde 3-phosphate (R01068, EC 4.1.2.13). Catalysed by fructose-bisphosphate aldolase, class II: U712_18700.

Assimilatory sulfate reduction, sulfate => H2S (module M00176, complete in this genome)
Step 1: Sulfate <=> Adenylyl sulfate. ATP + Sulfate <=> Diphosphate + Adenylyl sulfate (R00529, EC 2.7.7.4). Catalysed by sulfate adenylyltransferase: U712_05590, U712_08210.
Step 2: Adenylyl sulfate <=> 3'-Phosphoadenylyl sulfate. ATP + Adenylyl sulfate <=> ADP + 3'-Phosphoadenylyl sulfate (R00509, EC 2.7.1.25). Catalysed by adenylylsulfate kinase: U712_05585, U712_08215.
Step 3: 3'-Phosphoadenylyl sulfate <=> Sulfite. Thioredoxin + 3'-Phosphoadenylyl sulfate <=> Thioredoxin disulfide + Sulfite + Adenosine 3',5'-bisphosphate (R02021, EC 1.8.4.8). Catalysed by phosphoadenosine phosphosulfate reductase: U712_05595, U712_08200.
Step 4: Sulfite <=> Hydrogen sulfide. Hydrogen sulfide + 3 NADP+ + 3 H2O <=> Sulfite + 3 NADPH + 3 H+ (R00858, EC 1.8.1.2). Catalysed by sulfite reductase (NADPH) flavoprotein alpha-component: U712_16735; sulfite reductase (NADPH) hemoprotein beta-component: U712_16730.

Assimilatory nitrate reduction, nitrate => ammonia (module M00531, complete in this genome)
Step 1: Nitrate <=> Nitrite. Nitrite + Acceptor + H2O <=> Nitrate + Reduced acceptor (R00798, EC 1.7.99.-). Catalysed by nitrate reductase / nitrite oxidoreductase, alpha subunit: U712_18790; nitrate reductase / nitrite oxidoreductase, beta subunit: U712_18785; nitrate reductase gamma subunit: U712_18775.
Step 2: Nitrite <=> Ammonia. Ammonia + 3 NAD+ + 2 H2O <=> Nitrite + 3 NADH + 3 H+ (R00787, EC 1.7.1.4). Catalysed by nitrite reductase [NAD(P)H] small subunit: U712_01695; nitrite reductase [NAD(P)H] large subunit: U712_01700, U712_01710. Alternatively: Ammonia + 3 NADP+ + 2 H2O <=> Nitrite + 3 NADPH + 3 H+ (R00789, EC 1.7.1.4). Catalysed by nitrite reductase [NAD(P)H] small subunit: U712_01695; nitrite reductase [NAD(P)H] large subunit: U712_01700, U712_01710.

Phosphate acetyltransferase-acetate kinase pathway, acetyl-CoA => acetate (module M00579, complete in this genome)
Step 1: Acetyl-CoA <=> Acetyl phosphate. Acetyl-CoA + Orthophosphate <=> CoA + Acetyl phosphate (R00230, EC 2.3.1.8). Catalysed by phosphate acetyltransferase: U712_18980.
Step 2: Acetyl phosphate <=> Acetate. ATP + Acetate <=> ADP + Acetyl phosphate (R00315, EC 2.7.2.1). Catalysed by acetate kinase: U712_14615.

Reductive pentose phosphate cycle (Calvin cycle) (module M00165, partly present)
Step 1: CO2 + D-Ribulose 1,5-bisphosphate <=> 3-Phospho-D-glycerate. Reaction R00024.
Step 2: 3-Phospho-D-glycerate <=> 3-Phospho-D-glyceroyl phosphate. ATP + 3-Phospho-D-glycerate <=> ADP + 3-Phospho-D-glyceroyl phosphate (R01512, EC 2.7.2.3). Catalysed by phosphoglycerate kinase: U712_16975.
Step 3: 3-Phospho-D-glyceroyl phosphate <=> D-Glyceraldehyde 3-phosphate. D-Glyceraldehyde 3-phosphate + Orthophosphate + NAD+ <=> 3-Phospho-D-glyceroyl phosphate + NADH + H+ (R01061, EC 1.2.1.12, 1.2.1.59). Catalysed by glyceraldehyde 3-phosphate dehydrogenase (phosphorylating): U712_16980; glyceraldehyde-3-phosphate dehydrogenase (NAD(P)+) (phosphorylating): U712_14360. Alternatively: D-Glyceraldehyde 3-phosphate + Orthophosphate + NADP+ <=> 3-Phospho-D-glyceroyl phosphate + NADPH + H+ (R01063, EC 1.2.1.59). Catalysed by glyceraldehyde-3-phosphate dehydrogenase (NAD(P)+) (phosphorylating): U712_14360.
Step 4: D-Glyceraldehyde 3-phosphate <=> Glycerone phosphate (R01015, EC 5.3.1.1). Catalysed by triosephosphate isomerase (TIM): U712_16970.
Step 5: D-Glyceraldehyde 3-phosphate + Glycerone phosphate <=> D-Fructose 1,6-bisphosphate. Reaction R01068 (U712_18700), as in step 4 of module M00345.
Step 6: D-Fructose 1,6-bisphosphate <=> D-Fructose 6-phosphate. D-Fructose 1,6-bisphosphate + H2O <=> D-Fructose 6-phosphate + Orthophosphate (R00762, EC 3.1.3.11). Catalysed by fructose-1,6-bisphosphatase II: U712_18685; fructose-1,6-bisphosphatase III: U712_20340.
Step 7: D-Fructose 6-phosphate + D-Glyceraldehyde 3-phosphate <=> D-Erythrose 4-phosphate + D-Xylulose 5-phosphate. Reaction R01067 (U712_09415), as in step 8 of module M00004.
Step 8: D-Erythrose 4-phosphate + Glycerone phosphate <=> Sedoheptulose 1,7-bisphosphate. Sedoheptulose 1,7-bisphosphate <=> Glycerone phosphate + D-Erythrose 4-phosphate (R01829, EC 4.1.2.13). Catalysed by fructose-bisphosphate aldolase, class II: U712_18700.
Step 9: From the product of step 7: D-Erythrose 4-phosphate + D-Fructose 6-phosphate <=> Sedoheptulose 7-phosphate + D-Glyceraldehyde 3-phosphate. Reaction R08575 (U712_18695), as in step 7 of module M00004.
Step 10: From the product of step 8: Sedoheptulose 1,7-bisphosphate <=> Sedoheptulose 7-phosphate. Reaction R01845.
Step 11: Sedoheptulose 7-phosphate + D-Glyceraldehyde 3-phosphate <=> D-Ribose 5-phosphate + D-Xylulose 5-phosphate. Reaction R01641 (U712_09415), as in step 6 of module M00004.
Step 12: D-Ribose 5-phosphate <=> D-Ribulose 5-phosphate. Reaction R01056 (U712_18585), as in step 5 of module M00004.
Step 13: From the product of step 11: D-Xylulose 5-phosphate <=> D-Ribulose 5-phosphate. Reaction R01529 (U712_08310), as in step 4 of module M00004.
Step 14: D-Ribulose 5-phosphate <=> D-Ribulose 1,5-bisphosphate. Reaction R01523.

Reductive citrate cycle (Arnon-Buchanan cycle) (module M00173, partly present)
Step 1: Acetyl-CoA <=> Pyruvate. Reaction R01196 or R10866.
Step 2: Pyruvate <=> Phosphoenolpyruvate. Reaction R00199 or R00206.
Step 3: Phosphoenolpyruvate <=> Oxaloacetate. Reaction R00345.
  Alternative to steps 2-3: Pyruvate <=> Oxaloacetate. ATP + Pyruvate + HCO3- <=> ADP + Orthophosphate + Oxaloacetate (R00344, EC 6.4.1.1). Catalysed by pyruvate carboxylase: U712_07825.
Step 4: Oxaloacetate <=> (S)-Malate. Reaction R00342 (U712_14415), as in step 8 of module M00982.
Step 5: (S)-Malate <=> Fumarate. Reaction R01082 (U712_16510), as in step 7 of module M00982.
Step 6: Fumarate <=> Succinate. Reaction R02164 (U712_14050, U712_14045), as in step 6 of module M00982.
Step 7: Succinate <=> Succinyl-CoA. ATP + Succinate + CoA <=> ADP + Orthophosphate + Succinyl-CoA (R00405, EC 6.2.1.5). Catalysed by succinyl-CoA synthetase alpha subunit: U712_08460; succinyl-CoA synthetase beta subunit: U712_08455.
Step 8: Succinyl-CoA <=> 2-Oxoglutarate. Reaction R01197.
Step 9: 2-Oxoglutarate <=> Isocitrate. Isocitrate + NADP+ <=> 2-Oxoglutarate + CO2 + NADPH + H+ (R00267, EC 1.1.1.42). Catalysed by isocitrate dehydrogenase: U712_14420.
Step 10: Isocitrate <=> cis-Aconitate. Isocitrate <=> cis-Aconitate + H2O (R01900, EC 4.2.1.3). Catalysed by aconitate hydratase: U712_09470.
Step 11: cis-Aconitate <=> Citrate. Citrate <=> cis-Aconitate + H2O (R01325, EC 4.2.1.3). Catalysed by aconitate hydratase: U712_09470.
Step 12: Citrate <=> (3S)-Citryl-CoA. Reaction R01322.
Step 13: (3S)-Citryl-CoA <=> Oxaloacetate + Acetyl-CoA. Reaction R00354.

Coenzyme M biosynthesis (module M00358, partly present)
Step 1: Phosphoenolpyruvate <=> (2R)-O-Phospho-3-sulfolactate. (2R)-O-Phospho-3-sulfolactate <=> Sulfite + Phosphoenolpyruvate (R07476, EC 4.4.1.19). Catalysed by phosphosulfolactate synthase: U712_05605.
Step 2: (2R)-O-Phospho-3-sulfolactate <=> (2R)-3-Sulfolactate. (2R)-O-Phospho-3-sulfolactate + H2O <=> (2R)-3-Sulfolactate + Orthophosphate (R05789, EC 3.1.3.71). Catalysed by 2-phosphosulfolactate phosphatase: U712_05600.
Step 3: (2R)-3-Sulfolactate <=> 3-Sulfopyruvate. (2R)-3-Sulfolactate + NAD+ <=> 3-Sulfopyruvate + NADH + H+ (R07136, EC 1.1.1.37). Catalysed by malate dehydrogenase: U712_14415.
Step 4: 3-Sulfopyruvate <=> Sulfoacetaldehyde. Reaction R05774.
Step 5: Sulfoacetaldehyde <=> Coenzyme M. Reaction R09153.

Further reactions
  Acetyl-CoA <=> Malonyl-CoA. ATP + Acetyl-CoA + HCO3- <=> ADP + Orthophosphate + Malonyl-CoA (R00742, EC 6.4.1.2). Catalysed by acetyl-CoA carboxylase, biotin carboxylase subunit: U712_09610, U712_11880; acetyl-CoA carboxylase carboxyl transferase subunit alpha: U712_14465; acetyl-CoA carboxylase carboxyl transferase subunit beta: U712_14470; acetyl-CoA carboxylase biotin carboxyl carrier protein: U712_09605, U712_11885.
  Propenoyl-CoA <=> Propanoyl-CoA. Propanoyl-CoA + NADP+ <=> Propenoyl-CoA + NADPH + H+ (R00919, EC 1.3.1.-). Catalysed by acrylyl-CoA reductase (NADPH): U712_05265.
  Propanoyl-CoA <=> (S)-Methylmalonyl-CoA. ATP + Propanoyl-CoA + HCO3- <=> ADP + Orthophosphate + (S)-Methylmalonyl-CoA (R01859, EC 6.4.1.3). Catalysed by propionyl-CoA carboxylase beta subunit: U712_11655.
  (S)-Methylmalonyl-CoA <=> (R)-Methylmalonyl-CoA. (R)-Methylmalonyl-CoA <=> (S)-Methylmalonyl-CoA (R02765, EC 5.1.99.1). Catalysed by methylmalonyl-CoA/ethylmalonyl-CoA epimerase: U712_11660.
  Crotonoyl-CoA <=> (S)-3-Hydroxybutanoyl-CoA. (S)-3-Hydroxybutanoyl-CoA <=> Crotonoyl-CoA + H2O (R03026, EC 4.2.1.17). Catalysed by enoyl-CoA hydratase: U712_14110.
  (S)-3-Hydroxybutanoyl-CoA <=> Acetoacetyl-CoA. (S)-3-Hydroxybutanoyl-CoA + NAD+ <=> Acetoacetyl-CoA + NADH + H+ (R01975, EC 1.1.1.35). Catalysed by 3-hydroxyacyl-CoA dehydrogenase: U712_16405.
  Acetoacetyl-CoA <=> Acetyl-CoA. 2 Acetyl-CoA <=> CoA + Acetoacetyl-CoA (R00238, EC 2.3.1.16, 2.3.1.9). Catalysed by acetyl-CoA C-acetyltransferase: U712_05285, U712_11780; acetyl-CoA acyltransferase: U712_16400.
  Catechol <=> 2-Hydroxymuconate semialdehyde. Catechol + Oxygen <=> 2-Hydroxymuconate semialdehyde (R00816, EC 1.13.11.2). Catalysed by catechol 2,3-dioxygenase: U712_04175.
  2-Hydroxymuconate <=> gamma-Oxalocrotonate (R03966, EC 5.3.2.6). Catalysed by 4-oxalocrotonate tautomerase: U712_18915.
  4-Methylcatechol <=> 2-Hydroxy-5-methyl-cis,cis-muconic semialdehyde. 4-Methylcatechol + Oxygen <=> 2-Hydroxy-5-methyl-cis,cis-muconic semialdehyde (R05295, EC 1.13.11.2). Catalysed by catechol 2,3-dioxygenase: U712_04175.
  2-Hydroxy-5-methyl-cis,cis-muconate <=> 2-Oxo-5-methyl-cis-muconate (R05389, EC 5.3.2.6). Catalysed by 4-oxalocrotonate tautomerase: U712_18915.
  (2S)-Ethylmalonyl-CoA <=> (2R)-Ethylmalonyl-CoA (R09979, EC 5.1.99.1). Catalysed by methylmalonyl-CoA/ethylmalonyl-CoA epimerase: U712_11660.
  Oxaloacetate + Acetyl-CoA <=> Citrate. Citrate + CoA <=> Acetyl-CoA + H2O + Oxaloacetate (R00351, EC 2.3.3.1, 2.3.3.5). Catalysed by citrate synthase: U712_04805, U712_11765, U712_14425.
  Isocitrate <=> Oxalosuccinate. Isocitrate + NADP+ <=> Oxalosuccinate + NADPH + H+ (R01899, EC 1.1.1.42). Catalysed by isocitrate dehydrogenase: U712_14420.
  Oxalosuccinate <=> 2-Oxoglutarate. Oxalosuccinate <=> 2-Oxoglutarate + CO2 (R00268, EC 1.1.1.42). Catalysed by isocitrate dehydrogenase: U712_14420.
  2-Oxoglutarate <=> L-Glutamate. L-Glutamate + NADP+ + H2O <=> 2-Oxoglutarate + Ammonia + NADPH + H+ (R00248, EC 1.4.1.13). Catalysed by glutamate synthase (NADPH) large chain: U712_09710; glutamate synthase (NADPH) small chain: U712_09705.
  5-Aminopentanoate <=> 5-Oxopentanoate. 5-Aminopentanoate + 2-Oxoglutarate <=> 5-Oxopentanoate + L-Glutamate (R02274, EC 2.6.1.48). Catalysed by 4-aminobutyrate aminotransferase / (S)-3-amino-2-methylpropionate transaminase / 5-aminovalerate transaminase: U712_02025.
  5-Oxopentanoate <=> Glutarate. 5-Oxopentanoate + NAD+ + H2O <=> Glutarate + NADH + H+ (R02401, EC 1.2.1.20). Catalysed by succinate-semialdehyde dehydrogenase / glutarate-semialdehyde dehydrogenase: U712_02030.
  L-Lysine <=> D-Lysine (R00460, EC 5.1.1.10). Catalysed by amino-acid racemase: U712_17235.
  Glycine <=> L-Serine. 5,10-Methylenetetrahydrofolate + Glycine + H2O <=> Tetrahydrofolate + L-Serine (R00945, EC 2.1.2.1). Catalysed by glycine hydroxymethyltransferase: U712_18575.
  Hydroxypyruvate <=> D-Glycerate. D-Glycerate + NAD+ <=> Hydroxypyruvate + NADH + H+ (R01388, EC 1.1.1.81). Catalysed by glyoxylate/hydroxypyruvate/2-ketogluconate reductase: U712_17360.
  D-Glycerate <=> 2-Phospho-D-glycerate. D-Glycerate + ATP <=> 2-Phospho-D-glycerate + ADP (R08572, EC 2.7.1.165). Catalysed by glycerate 2-kinase: U712_20260.
  2-Phospho-D-glycerate <=> Phosphoenolpyruvate. 2-Phospho-D-glycerate <=> Phosphoenolpyruvate + H2O (R00658, EC 4.2.1.11). Catalysed by enolase 1/2/3: U712_16960.
  (3S)-3-Hydroxyadipyl-CoA <=> 3-Oxoadipyl-CoA. (3S)-3-Hydroxyadipyl-CoA + NAD+ <=> 3-Oxoadipyl-CoA + NADH + H+ (R06941, EC 1.1.1.157). Catalysed by 3-hydroxybutyryl-CoA dehydrogenase: U712_11775.
  3-Oxoadipyl-CoA <=> Succinyl-CoA. Succinyl-CoA + Acetyl-CoA <=> CoA + 3-Oxoadipyl-CoA (R00829, EC 2.3.1.16). Catalysed by acetyl-CoA acyltransferase: U712_16400.
  Acetate <=> Acetyl-CoA. ATP + Acetate + CoA <=> AMP + Diphosphate + Acetyl-CoA (R00235, EC 6.2.1.1). Catalysed by acetyl-CoA synthetase: U712_14670, U712_14740.
  10-Formyltetrahydrofolate <=> 5,10-Methenyltetrahydrofolate. 5,10-Methenyltetrahydrofolate + H2O <=> 10-Formyltetrahydrofolate + H+ (R01655, EC 3.5.4.9). Catalysed by methylenetetrahydrofolate dehydrogenase (NADP+) / methenyltetrahydrofolate cyclohydrolase: U712_11865.
  5,10-Methenyltetrahydrofolate <=> 5,10-Methylenetetrahydrofolate. 5,10-Methylenetetrahydrofolate + NADP+ <=> 5,10-Methenyltetrahydrofolate + NADPH (R01220, EC 1.5.1.5). Catalysed by methylenetetrahydrofolate dehydrogenase (NADP+) / methenyltetrahydrofolate cyclohydrolase: U712_11865.
  5,10-Methylenetetrahydrofolate <=> 5-Methyltetrahydrofolate. 5-Methyltetrahydrofolate + NAD+ <=> 5,10-Methylenetetrahydrofolate + NADH + H+ (R07168, EC 1.5.1.54). Catalysed by methionine synthase / methylenetetrahydrofolate reductase (NADH): U712_05635.
  L-Aspartate <=> 4-Phospho-L-aspartate. ATP + L-Aspartate <=> ADP + 4-Phospho-L-aspartate (R00480, EC 2.7.2.4). Catalysed by aspartate kinase: U712_01970, U712_08795, U712_14065.
  4-Phospho-L-aspartate <=> L-Aspartate 4-semialdehyde. L-Aspartate 4-semialdehyde + Orthophosphate + NADP+ <=> 4-Phospho-L-aspartate + NADPH + H+ (R02291, EC 1.2.1.11). Catalysed by aspartate-semialdehyde dehydrogenase: U712_08790.
  L-Ribulose 5-phosphate <=> D-Xylulose 5-phosphate (R05850, EC 5.1.3.4). Catalysed by L-ribulose-5-phosphate 4-epimerase: U712_14235.
  3-Oxopropanoate <=> Acetyl-CoA. 3-Oxopropanoate + CoA + NAD+ <=> Acetyl-CoA + CO2 + NADH + H+ (R00705, EC 1.2.1.18, 1.2.1.27). Catalysed by malonate-semialdehyde dehydrogenase (acetylating) / methylmalonate-semialdehyde dehydrogenase: U712_20110.
  3-Oxopropanoate <=> Acetyl-CoA. 3-Oxopropanoate + CoA + NADP+ <=> Acetyl-CoA + CO2 + NADPH + H+ (R00706, EC 1.2.1.18). Catalysed by malonate-semialdehyde dehydrogenase (acetylating) / methylmalonate-semialdehyde dehydrogenase: U712_20110.
  Oxaloacetate <=> Phosphoenolpyruvate. ATP + Oxaloacetate <=> ADP + Phosphoenolpyruvate + CO2 (R00341, EC 4.1.1.49). Catalysed by phosphoenolpyruvate carboxykinase (ATP): U712_15180.
  Nitrate <=> Nitrite. Nitrate + Hydroquinone <=> Nitrite + Quinone + H2O (R09497, EC 1.7.5.1). Catalysed by nitrate reductase / nitrite oxidoreductase, alpha subunit: U712_18790; nitrate reductase / nitrite oxidoreductase, beta subunit: U712_18785; nitrate reductase gamma subunit: U712_18775.
  Acetaldehyde <=> Acetate. Acetaldehyde + NAD+ + H2O <=> Acetate + NADH + H+ (R00710, EC 1.2.1.3). Catalysed by aldehyde dehydrogenase (NAD+): U712_10180, U712_19145, U712_19615, U712_20165.
  Glycolate <=> Glyoxylate. Glycolate + NADP+ <=> Glyoxylate + NADPH + H+ (R00465, EC 1.1.1.79). Catalysed by glyoxylate/hydroxypyruvate/2-ketogluconate reductase: U712_17360.
  Glycolate <=> Glyoxylate. Glycolate + Oxygen <=> Glyoxylate + Hydrogen peroxide (R00475, EC 1.1.3.15). Catalysed by glycolate dehydrogenase FAD-linked subunit: U712_14185; glycolate dehydrogenase iron-sulfur subunit: U712_14190.
  Glycolate <=> Glyoxylate. Glycolate + Acceptor <=> Glyoxylate + Reduced acceptor (R00476, EC 1.1.99.14). Catalysed by glycolate dehydrogenase FAD-linked subunit: U712_14185; glycolate dehydrogenase iron-sulfur subunit: U712_14190.
  Pyruvate <=> Phosphoenolpyruvate. ATP + Pyruvate <=> ADP + Phosphoenolpyruvate (R00200, EC 2.7.1.40). Catalysed by pyruvate kinase: U712_14450.
  Pyruvate <=> Acetyl-CoA. Pyruvate + CoA + NAD+ <=> Acetyl-CoA + CO2 + NADH + H+ (R00209, EC 1.2.1.104). Catalysed by pyruvate dehydrogenase E1 component subunit alpha: U712_07665; pyruvate dehydrogenase E1 component subunit beta: U712_07670; dihydrolipoyl dehydrogenase: U712_04100, U712_07680, U712_11725; pyruvate dehydrogenase E2 component (dihydrolipoyllysine-residue acetyltransferase): U712_04095, U712_07675.
  Succinate semialdehyde <=> Succinate. Succinate semialdehyde + NAD+ + H2O <=> Succinate + NADH + H+ (R00713, EC 1.2.1.16). Catalysed by succinate-semialdehyde dehydrogenase / glutarate-semialdehyde dehydrogenase: U712_02030.
  Succinate semialdehyde <=> Succinate. Succinate semialdehyde + NADP+ + H2O <=> Succinate + NADPH + H+ (R00714, EC 1.2.1.16, 1.2.1.79). Catalysed by succinate-semialdehyde dehydrogenase / glutarate-semialdehyde dehydrogenase: U712_02030.
  (S)-3-Hydroxybutanoyl-CoA <=> Acetoacetyl-CoA. (S)-3-Hydroxybutanoyl-CoA + NADP+ <=> Acetoacetyl-CoA + NADPH + H+ (R01976, EC 1.1.1.157). Catalysed by 3-hydroxybutyryl-CoA dehydrogenase: U712_11775.
  L-Glutamate <=> L-Glutamine. 2 L-Glutamate + NADP+ <=> L-Glutamine + 2-Oxoglutarate + NADPH + H+ (R00114, EC 1.4.1.13). Catalysed by glutamate synthase (NADPH) large chain: U712_09710; glutamate synthase (NADPH) small chain: U712_09705.
  L-Glutamate <=> 2-Oxoglutarate. L-Glutamate + NAD+ + H2O <=> 2-Oxoglutarate + Ammonia + NADH + H+ (R00243, EC 1.4.1.2). Catalysed by glutamate dehydrogenase: U712_11145, U712_19050.
